Beta oxidation of poly-unsaturated fatty acids (mitochondrial) in Homo sapiens
Subsystem of model (SysBioChalmers/EnzymeConstrained_humanModels), a genome-scale metabolic model of Homo sapiens. It holds 22 reactions and 11 genes.

reaction | equation | compartment | EC | gene rule | PMID
HMR_1174 | 3-oxo-10(R)-hydroxy-octadeca-(6E,8E,12Z)-trienoate + CoA => 8(R)-hydroxy-hexadeca-(4E,6E,10Z)-trienoate + acetyl-CoA | mitochondria | 2.3.1.16, 1.1.1.211 | HADHA and HADHB and ACAA2 | 11356170
HMR_1175 | 8(R)-hydroxy-hexadeca-(4E,6E,10Z)-trienoate + O2 => 8(R)-hydroxy-hexadeca-(2E,4E,6E,10Z)-tetraenoate + H2O2 | mitochondria | 1.3.3.6 | ACOX3 or ACOX1 | 11356170
HMR_1176 | 8(R)-hydroxy-hexadeca-(2E,4E,6E,10Z)-tetraenoate + H+ + NADPH => 8(R)-hydroxy-hexadeca-(2E,6E,10Z)-trienoate + NADP+ | mitochondria | 1.3.1.34 | DECR1 or DECR2 | 11356170
HMR_1177 | 8(R)-hydroxy-hexadeca-(2E,6E,10Z)-trienoate + H2O => 3(S),8(R)-dihydroxy-(6E,10Z)-hexadecadienoate | mitochondria | 4.2.1.17 | HADHA and EHHADH and ECHS1 | 11356170
HMR_1178 | 3(S),8(R)-dihydroxy-(6E,10Z)-hexadecadienoate + NAD+ => 3-oxo-8(R)-hydroxy-hexadeca-(6E,10Z)-dienoate + H+ + NADH | mitochondria | 1.1.1.35, 1.1.1.211 | HSD17B10 and HADHA and HADH | 11356170
HMR_1179 | 3-oxo-8(R)-hydroxy-hexadeca-(6E,10Z)-dienoate + CoA => 6(R)-hydroxy-tetradeca-(4E,8Z)-dienoate + acetyl-CoA | mitochondria | 2.3.1.16, 1.1.1.211 | HADHA and HADHB and ACAA2 | 11356170
HMR_1180 | 6(R)-hydroxy-tetradeca-(4E,8Z)-dienoate + O2 => 6(R)-hydroxy-tetradeca-(2E,4E,8Z)-trienoate + H2O2 | mitochondria | 1.3.3.6 | ACOX3 or ACOX1 | 11356170
HMR_1181 | 6(R)-hydroxy-tetradeca-(2E,4E,8Z)-trienoate + H+ + NADPH <=> 6(R)-hydroxy-tetradeca-(2E,8Z)-dienoate + NADP+ | mitochondria | 1.3.1.34 | DECR1 or DECR2 | 11356170
HMR_1182 | 6(R)-hydroxy-tetradeca-(2E,8Z)-dienoate + H2O => 3(S),6(R)-dihydroxy-tetradec-(8Z)-enoate | mitochondria | 4.2.1.17 | HADHA and EHHADH and ECHS1 | 11356170
HMR_1183 | 3(S),6(R)-dihydroxy-tetradec-(8Z)-enoate + NAD+ => 3-oxo-6(R)-hydroxy-tetradec-8-cis-enoate + H+ + NADH | mitochondria | 1.1.1.35, 1.1.1.211 | HSD17B10 and HADHA and HADH | 11356170
HMR_1184 | 3-oxo-6(R)-hydroxy-tetradec-8-cis-enoate + CoA => 4(R)-hydroxy-dodec-(6Z)-enoate + acetyl-CoA | mitochondria | 2.3.1.16, 1.1.1.211 | HADHA and HADHB and ACAA2 | 11356170
HMR_1221 | 3-oxo-8(S)-hydroxy-hexadeca-(6E,10Z)-dienoate + CoA <=> 6(S)-hydroxy-tetradeca-(4E,8Z)-dienoate + acetyl-CoA | mitochondria | 2.3.1.16, 1.1.1.211 | HADHA and HADHB and ACAA2 | 11356170
HMR_1223 | 6(S)-hydroxy-tetradeca-(4E,8Z)-dienoate + O2 => 6(S)-hydroxy-tetradeca-(2E,4E,8Z)-trienoate + H2O2 | mitochondria | 1.3.3.6 | ACOX3 or ACOX1 | 11356170
HMR_1222 | 6(S)-hydroxy-tetradeca-(2E,4E,8Z)-trienoate + H+ + NADPH <=> 6(S)-hydroxy-tetradeca-(2E,8Z)-dienoate + NADP+ | mitochondria | 1.3.1.34 | DECR1 or DECR2 | 11356170
HMR_1224 | 6(S)-hydroxy-tetradeca-(2E,8Z)-dienoate + H2O => 3(S),6(S)-dihydroxy-tetradec-(8Z)-enoate | mitochondria | 4.2.1.17 | HADHA and EHHADH and ECHS1 | 11356170
HMR_1225 | 3(S),6(S)-dihydroxy-tetradec-(8Z)-enoate + NAD+ => 3-oxo-6(S)-hydroxy-tetradec-(8Z)-enoate + H+ + NADH | mitochondria | 1.1.1.35, 1.1.1.211 | HSD17B10 and HADHA and HADH | 11356170
HMR_1226 | 3-oxo-6(S)-hydroxy-tetradec-(8Z)-enoate + CoA => 4(S)-hydroxy-dodec-(6Z)-enoate + acetyl-CoA | mitochondria | 2.3.1.16, 1.1.1.211 | HADHA and HADHB and ACAA2 | 11356170
HMR_1216 | 3-oxo-10(S)-hydroxy-octadeca-(6E,8E,12Z)-trienoate + CoA => 8(S)-hydroxy-hexadeca-(4E,6E,10Z)-trienoate + acetyl-CoA | mitochondria | 2.3.1.16, 1.1.1.211 | HADHA and HADHB and ACAA2 | 11356170
HMR_1217 | 8(S)-hydroxy-hexadeca-(4E,6E,10Z)-trienoate + O2 => 8(S)-hydroxy-hexadeca-(2E,4E,6E,10Z)-tetraenoate + H2O2 | mitochondria | 1.3.3.6 | ACOX3 or ACOX1 | 11356170
HMR_1218 | 8(S)-hydroxy-hexadeca-(2E,4E,6E,10Z)-tetraenoate + H+ + NADPH => 8(S)-hydroxy-hexadeca-(2E,6E,10Z)-trienoate + NADP+ | mitochondria | 1.3.1.34 | DECR1 or DECR2 | 11356170
HMR_1219 | 3(S),8(S)-dihydroxy-(6E,10Z)-hexadecadienoate <=> 8(S)-hydroxy-hexadeca-(2E,6E,10Z)-trienoate + H2O | mitochondria | 4.2.1.17 | HADHA and EHHADH and ECHS1 | 11356170
HMR_1220 | 3(S),8(S)-dihydroxy-(6E,10Z)-hexadecadienoate + NAD+ <=> 3-oxo-8(S)-hydroxy-hexadeca-(6E,10Z)-dienoate + H+ + NADH | mitochondria | 1.1.1.35, 1.1.1.211 | HSD17B10 and HADHA and HADH | 11356170